Glycolysis / Gluconeogenesis in an organism or community that the file does not name
Subsystem of R. opacus model B (LBLQMM/RhodococcusGSM), a genome-scale metabolic model of an organism or community that the file does not name. It holds 23 reactions and 41 genes.
The model file names no subsystems; reactions are grouped by the subsystem or pathway that their identifiers have in BiGG, VMH, KEGG or MetaCyc, so a group may be only a fragment of its pathway.

1. Alcohol dehydrogenase (ethanol, NADP), EC 1.1.1.1, 1.1.1.184, 1.1.1.2
   Ethanol + NADP+ ⇌ Acetaldehyde + H+ + NADPH  (cytosol)
   Genes: WP_005250050.1 or WP_025433158.1

2. Enolase, EC 4.2.1.11
   D-Glycerate 2-phosphate ⇌ H2O + Phosphoenolpyruvate  (cytosol)
   Genes: WP_005238851.1 or WP_080578231.1

3. Pyruvate kinase, EC 2.7.1.40
   ADP + H+ + Phosphoenolpyruvate → ATP + Pyruvate  (cytosol)
   Genes: WP_005247478.1

4. L-lactate dehydrogenase, EC 1.1.1.27
   L-Lactate + NAD+ ⇌ H+ + NADH + Pyruvate  (cytosol)
   Genes: WP_005239478.1

5. Pyruvate dehydrogenase, EC 1.2.1, 1.2.1.51, 1.2.4.1
   CoA + NAD+ + Pyruvate → Acetyl-CoA + CO2 + NADH  (cytosol)
   Genes: WP_005243581.1 or WP_005250026.1 or (WP_005243581.1 and WP_005244823.1) or (WP_005250026.1 and WP_037181377.1) or (WP_005252807.1 and WP_025432670.1) or (WP_005249853.1 and WP_005252807.1 and WP_025432670.1) or (WP_005250026.1 and WP_005251816.1 and WP_037181377.1)

6. Phosphoenolpyruvate synthase, EC 2.7.9.2
   ATP + H2O + Pyruvate → AMP + 2 H+ + Phosphoenolpyruvate + Phosphate  (cytosol)
   Genes: WP_005238880.1

7. Glycine-cleavage complex, EC 1.8.1.4
   NAD+ + Dihydrolipolprotein → H+ + NADH + Lipoylprotein  (cytosol)
   Genes: WP_005244823.1 or (WP_005238509.1 and WP_005239925.1)

8. Hexokinase (D-glucose:ATP), EC 2.7.1.1, 2.7.1.2
   ATP + D-Glucose → ADP + D-Glucose 6-phosphate + H+  (cytosol)
   Genes: WP_005248548.1 or WP_005251402.1 or WP_025432958.1 or WP_025433212.1 or WP_037179861.1

9. Glucose-6-phosphate isomerase, EC 5.3.1.9
   D-Glucose 6-phosphate ⇌ D-Fructose 6-phosphate  (cytosol)
   Genes: WP_005238524.1

10. Fructose 6-phosphate aldolase, EC 4.1.2
   D-Fructose 6-phosphate ⇌ Dihydroxyacetone + Glyceraldehyde 3-phosphate  (cytosol)

11. Fructose-bisphosphate aldolase, EC 4.1.2.13
   D-Fructose 1,6-bisphosphate ⇌ Dihydroxyacetone phosphate + Glyceraldehyde 3-phosphate  (cytosol)
   Genes: WP_005238434.1 or WP_025432019.1

12. Triose-phosphate isomerase, EC 5.3.1.1
   Dihydroxyacetone phosphate ⇌ Glyceraldehyde 3-phosphate  (cytosol)
   Genes: WP_005241787.1 or WP_005249339.1

13. Glyceraldehyde-3-phosphate dehydrogenase, EC 1.2.1.12, 1.2.1.59
   Glyceraldehyde 3-phosphate + NAD+ + Phosphate ⇌ 3-Phospho-D-glyceroyl phosphate + H+ + NADH  (cytosol)
   Genes: WP_005241784.1 or WP_005249698.1

14. Phosphoglycerate kinase, EC 2.7.2.3
   3-Phospho-D-glycerate + ATP ⇌ 3-Phospho-D-glyceroyl phosphate + ADP  (cytosol)
   Genes: WP_005241786.1

15. Phosphofructokinase, EC 2.7.1.11
   ATP + D-Fructose 6-phosphate → ADP + D-Fructose 1,6-bisphosphate + H+  (cytosol)
   Genes: WP_005240365.1

16. Fructose-bisphosphatase, EC 3.1.3.11
   D-Fructose 1,6-bisphosphate + H2O → D-Fructose 6-phosphate + Phosphate  (cytosol)
   Genes: WP_005238998.1

17. PEPCK re, EC 4.1.1.32
   GTP + Oxaloacetate → CO2 + GDP + Phosphoenolpyruvate  (cytosol)
   Genes: WP_005243743.1

18. Phosphoglycerate mutase, EC 5.4.2.1, 5.4.2.11, 5.4.2.12
   D-Glycerate 2-phosphate ⇌ 3-Phospho-D-glycerate  (cytosol)
   Genes: WP_005243070.1 or WP_005248767.1 or WP_025431648.1 or WP_179443232.1

19. 1,4-alpha-glucan branching enzyme (glycogen -> bglycogen), EC 2.4.1.18
   Glycogen → Branching glycogen  (cytosol)
   Genes: WP_005248330.1

20. Glycogen debranching enzyme (bglycogen -> glycogen), EC 2.4.1.18
   Branching glycogen → Glycogen  (cytosol)
   Genes: WP_025432864.1

21. Glycogen phosphorylase
   Glycogen + Phosphate → D-Glucose 1-phosphate  (cytosol)
   Genes: WP_005248330.1 or WP_025432976.1

22. Glucose-1-phosphate adenylyltransferase, EC 2.7.7.27
   ATP + D-Glucose 1-phosphate + H+ → ADPglucose + Diphosphate  (cytosol)
   Genes: WP_005239253.1

23. Glycogen synthase (ADPGlc), EC 2.4.1.21
   ADPglucose → ADP + Glycogen + H+  (cytosol)

Genes: WP_005250050.1, WP_025433158.1, WP_005238851.1, WP_080578231.1, WP_005238434.1, WP_025432019.1, WP_005238998.1, WP_005241784.1, WP_005249698.1, WP_005244823.1, WP_005238509.1, WP_005239925.1, WP_005248330.1, WP_025432976.1, WP_025432864.1, WP_005239253.1, WP_005248548.1, WP_005251402.1, WP_025432958.1, WP_025433212.1, WP_037179861.1, WP_005239478.1, WP_005243581.1, WP_005250026.1, WP_037181377.1, WP_005252807.1, WP_025432670.1, WP_005249853.1, WP_005251816.1, WP_005243743.1, WP_005240365.1, WP_005238524.1, WP_005241786.1, WP_005243070.1, WP_005248767.1, WP_025431648.1, WP_179443232.1, WP_005238880.1, WP_005247478.1, WP_005241787.1, WP_005249339.1